Path2Models BMID000000142782: One carbon pool by folate
Organism: Chlamydia trachomatis L2b/Canada2
21 reactions and 8 genes.
The model assigns no subsystems; reactions are grouped by the KEGG pathway of their KEGG reaction, so a group may be only a fragment of its pathway. Arrows are two-way because the pipeline did not curate directions.

- (6R)-5,10-methylenetetrahydrofolate + H2O + glycine <=> L-serine + (6S)-5,6,7,8-tetrahydrofolate in the intracellular. 5,10-Methylenetetrahydrofolate:glycine hydroxymethyltransferase (EC 2.1.2.1), encoded by L2BCAN2_00451 or MetaCyc_GJU4_458_MONOMER.
- H(+) + NADH(2-) + dihydrofolate(2-) <=> (6S)-5,6,7,8-tetrahydrofolate + NAD(+) in the intracellular. 5,6,7,8-tetrahydrofolate:NAD+ oxidoreductase (EC 1.5.1.3), encoded by L2BCAN2_00643.
- H(+) + NADH(2-) + folate <=> dihydrofolate(2-) + NAD(+) in the intracellular. dihydrofolate:NAD+ oxidoreductase (EC 1.5.1.3), encoded by L2BCAN2_00643.
- H(+) + dihydrofolate(2-) + NADPH <=> NADP(+) + (6S)-5,6,7,8-tetrahydrofolate in the intracellular. 5,6,7,8-tetrahydrofolate:NADP+ oxidoreductase (EC 1.5.1.3), encoded by L2BCAN2_00643 or MetaCyc_GJU4_645_MONOMER.
- H(+) + NADPH + folate <=> dihydrofolate(2-) + NADP(+) in the intracellular. dihydrofolate:NADP+ oxidoreductase (EC 1.5.1.3), encoded by L2BCAN2_00643.
- (6R)-5,10-methylenetetrahydrofolate + dUMP <=> dTMP + dihydrofolate(2-) in the intracellular. 5,10-Methylenetetrahydrofolate:dUMP C-methyltransferase (EC 2.1.1.45), encoded by MetaCyc_GJU4_645_MONOMER.
- (6R)-5,10-methylenetetrahydrofolate + NADP(+) <=> (6R)-5,10-methenyltetrahydrofolate + NADPH in the intracellular. 5,10-methylenetetrahydrofolate:NADP+ oxidoreductase (EC 1.5.1.5), encoded by L2BCAN2_00081 or MetaCyc_GJU4_82_MONOMER.
- H2O + (6R)-5,10-methenyltetrahydrofolate <=> H(+) + 10-formyltetrahydrofolate(2-) in the intracellular. 5,10-Methenyltetrahydrofolate 5-hydrolase (decyclizing) (EC 3.5.4.9, 6.3.4.3), encoded by L2BCAN2_00081 or MetaCyc_GJU4_82_MONOMER.
- (6S)-5,6,7,8-tetrahydrofolate + N-formylmethionyl-tRNA(fMet) <=> 10-formyltetrahydrofolate(2-) + Met-tRNA(Met) in the intracellular. 10-Formyltetrahydrofolate:L-methionyl-tRNA N-formyltransferase (EC 2.1.2.9), encoded by L2BCAN2_00557.
- H2O + 10-formyltetrahydrofolate(2-) <=> H(+) + formate + (6S)-5,6,7,8-tetrahydrofolate in the intracellular. 10-Formyltetrahydrofolate amidohydrolase (EC 3.5.1.10), no gene assigned.
- ATP + formate + (6S)-5,6,7,8-tetrahydrofolate <=> 10-formyltetrahydrofolate(2-) + ADP + phosphate in the intracellular. Formate:tetrahydrofolate ligase (ADP-forming) (EC 3.5.4.9, 6.3.4.3), no gene assigned.
- 2 H(+) + 2 NADH(2-) + folate <=> (6S)-5,6,7,8-tetrahydrofolate + 2 NAD(+) in the intracellular. 5,6,7,8-tetrahydrofolate:NAD+ oxidoreductase (EC 1.5.1.3), encoded by L2BCAN2_00643.
- (6R)-5,10-methylenetetrahydrofolate + NAD(+) <=> NADH(2-) + (6R)-5,10-methenyltetrahydrofolate in the intracellular. 5,10-methylenetetrahydrofolate:NAD+ oxidoreductase (EC 1.5.1.15, 1.5.1.5), encoded by L2BCAN2_00081 or MetaCyc_GJU4_82_MONOMER.
- H(+) + ATP + 5-Formyltetrahydrofolate <=> H(+) + (6R)-5,10-methenyltetrahydrofolate + ADP + phosphate in the intracellular. 5-Formyltetrahydrofolate cyclo-ligase (ADP-forming) (EC 6.3.3.2), encoded by L2BCAN2_00682.
- H(+) + NADH(2-) + (6R)-5,10-methylenetetrahydrofolate <=> 5-methyltetrahydrofolate(2-) + NAD(+) in the intracellular. 5-methyltetrahydrofolate:NAD+ oxidoreductase (EC 1.5.1.20), no gene assigned.
- H(+) + 5-methyltetrahydrofolate(2-) + dimethyl sulfide <=> trimethylsulfonium + (6S)-5,6,7,8-tetrahydrofolate in the intracellular. Trimethylsulfonium:tetrahydrofolate N-methyltransferase (EC 2.1.1.19), no gene assigned.
- 2 H(+) + 2 NADPH + folate <=> 2 NADP(+) + (6S)-5,6,7,8-tetrahydrofolate in the intracellular. 5,6,7,8-tetrahydrofolate:NADP+ oxidoreductase (EC 1.5.1.3), encoded by L2BCAN2_00643.
- D-alanine zwitterion + (6R)-5,10-methylenetetrahydrofolate + H2O <=> 2-methylserine zwitterion + (6S)-5,6,7,8-tetrahydrofolate in the intracellular. 5,10-Methylenetetrahydrofolate:D-alanine 2-hydroxymethyltransferase (EC 2.1.2.7), encoded by L2BCAN2_00451.
- NH4(+) + dihydrolipoylprotein + (6R)-5,10-methylenetetrahydrofolate <=> (6S)-5,6,7,8-tetrahydrofolate + S(8)-aminomethyldihydrolipoylprotein in the intracellular. S-aminomethyldihydrolipoylprotein:(6S)-tetrahydrofolate aminomethyltransferase (ammonia-forming) (EC 2.1.2.10), encoded by L2BCAN2_00451.
- L-methionine zwitterion + (6S)-5,6,7,8-tetrahydrofolate <=> homocysteine zwitterion + 5-methyltetrahydrofolate(2-) in the intracellular. 5-Methyltetrahydrofolate:L-homocysteine S-methyltransferase (EC 2.1.1.13, 2.1.1.14), no gene assigned.
- 2 H(+) + 2 reduced ferredoxin + (6R)-5,10-methylenetetrahydrofolate <=> 2 oxidized ferredoxin + 5-methyltetrahydrofolate(2-) in the intracellular. 5-methyltetrahydrofolate:ferredoxin oxidoreductase (EC 1.5.7.1), no gene assigned.

Genes: L2BCAN2_00451, MetaCyc_GJU4_458_MONOMER, L2BCAN2_00643, MetaCyc_GJU4_645_MONOMER, L2BCAN2_00081, MetaCyc_GJU4_82_MONOMER, L2BCAN2_00682, L2BCAN2_00557